output (mishakula-group/BioEMMA_article): gamma-resorcylate degradation II
Organism: an organism or community that the file does not name
3 reactions and 8 genes.

1. 3-oxoadipate:NAD+ oxidoreductase, EC 1.3.1.32
   H+ + NADH + Maleylacetate -> NAD + 3-Oxoadipate  (cytosol)
   Genes: BJKHBEAE_00715 or BJKHBEAE_02900 or BJKHBEAE_02964 or BJKHBEAE_03328 or BJKHBEAE_03393 or BJKHBEAE_03969 or BJKHBEAE_04001 or BJKHBEAE_04169
   KEGG R02988; MetaNetX MNXR107871

2. 3-oxoadipate:NADP+ oxidoreductase, EC 1.3.1.32
   H+ + NADPH + Maleylacetate -> NADP + 3-Oxoadipate  (cytosol)
   Genes: BJKHBEAE_00715 or BJKHBEAE_02900 or BJKHBEAE_02964 or BJKHBEAE_03328 or BJKHBEAE_03393 or BJKHBEAE_03969 or BJKHBEAE_04001 or BJKHBEAE_04169
   KEGG R02989; MetaNetX MNXR107872

3. maleylacetate reductase, EC 1.3.1.32
   H+ + NADH + 5-Methylmaleylacetate -> NAD + 2-Methyl-3-oxoadipate  (cytosol)
   Genes: BJKHBEAE_00715 or BJKHBEAE_02900 or BJKHBEAE_02964 or BJKHBEAE_03328 or BJKHBEAE_03393 or BJKHBEAE_03969 or BJKHBEAE_04001 or BJKHBEAE_04169

Genes: BJKHBEAE_00715, BJKHBEAE_02900, BJKHBEAE_02964, BJKHBEAE_03328, BJKHBEAE_03393, BJKHBEAE_03969, BJKHBEAE_04001, BJKHBEAE_04169